Fructose and mannose metabolism in Streptomyces sp. PAMC26508
Subsystem of Path2Models BMID000000142637, a genome-scale metabolic model of Streptomyces sp. PAMC26508. It holds 19 reactions and 19 genes.
The model assigns no subsystems; reactions are grouped by the KEGG pathway of their KEGG reaction, so a group may be only a fragment of its pathway. Arrows are two-way because the pipeline did not curate directions.

1. D-fructose-1,6-bisphosphate D-glyceraldehyde-3-phosphate-lyase (glycerone-phosphate-forming) (MNXR2184_i), EC 4.1.2.13
   D-fructofuranose 1,6-bisphosphate(4-) ⇌ D-glyceraldehyde 3-phosphate + glycerone phosphate  (intracellular)
   Genes: F750_2709 or F750_3390
   KEGG R01068, R01070

2. D-glyceraldehyde-3-phosphate aldose-ketose-isomerase (MNXR5115_i), EC 5.3.1.1
   glycerone phosphate ⇌ D-glyceraldehyde 3-phosphate  (intracellular)
   Genes: F750_1801 or F750_3090
   KEGG R01015

3. D-Fructose 1-phosphate D-glyceraldehyde-3-phosphate-lyase (MNXR2185_i), EC 4.1.2.13
   D-glyceraldehyde + glycerone phosphate ⇌ D-fructofuranose 1-phosphate(2-)  (intracellular)
   Genes: F750_2709 or F750_3390
   KEGG R02568

4. Protein-N(pai)-phosphohistidine:sugar N(pai)-phosphotransferase (MNXR59461_i), EC 2.7.1.69
   2 H(+) + Protein histidine + D-fructofuranose 1-phosphate(2-) ⇌ beta-D-fructofuranose + Protein N(pi)-phospho-L-histidine  (intracellular)
   Genes: F750_0520
   KEGG R03232

5. alpha-D-Glucose aldose-ketose-isomerase (MNXR59201_i), EC 5.3.1.5
   alpha-D-glucose ⇌ beta-D-fructofuranose  (intracellular)
   Genes: F750_5588 or F750_6118
   KEGG R00878

6. ATP:D-fructose 6-phosphotransferase (MNXR35952_i), EC 2.7.1.1, 2.7.1.4
   H(+) + ADP + beta-D-fructofuranose 6-phosphate(2-) ⇌ beta-D-fructofuranose + ATP  (intracellular)
   Genes: F750_0646 or F750_0696
   KEGG R00760, R00867

7. ATP:D-fructose 1-phosphotransferase (MNXR20480_i), EC 2.7.1.3
   H(+) + ADP + D-fructofuranose 1-phosphate(2-) ⇌ beta-D-fructofuranose + ATP  (intracellular)
   Genes: F750_0520
   KEGG R00866

8. ATP:D-fructose-1-phosphate 6-phosphotransferase (MNXR2301_i), EC 2.7.1.56
   H(+) + D-fructofuranose 1,6-bisphosphate(4-) + ADP ⇌ ATP + D-fructofuranose 1-phosphate(2-)  (intracellular)
   Genes: F750_0519
   KEGG R02071

9. L-Fuculose-1-phosphate lactaldehyde-lyase (MNXR2194_i), EC 4.1.2.17
   (S)-lactaldehyde + glycerone phosphate ⇌ L-fuculose 1-phosphate(2-)  (intracellular)
   Genes: F750_1707
   KEGG R02262

10. ATP:D-fructose-6-phosphate 1-phosphotransferase (MNXR39694_i), EC 2.7.1.11
   H(+) + D-fructofuranose 1,6-bisphosphate(4-) + ADP ⇌ ATP + beta-D-fructofuranose 6-phosphate(2-)  (intracellular)
   Genes: F750_0976 or F750_4924 or F750_4587
   KEGG R00756, R04779

11. D-Fructose-1,6-bisphosphate 1-phosphohydrolase (MNXR39683_i), EC 3.1.3.11
   H2O + D-fructofuranose 1,6-bisphosphate(4-) ⇌ beta-D-fructofuranose 6-phosphate(2-) + phosphate  (intracellular)
   Genes: F750_4587 or F750_0976 or F750_4924
   KEGG R00762, R04780

12. D-mannose-6-phosphate aldose-ketose-isomerase (MNXR35641_i), EC 5.3.1.8
   beta-D-fructofuranose 6-phosphate(2-) ⇌ D-mannopyranose 6-phosphate(2-)  (intracellular)
   Genes: F750_2847
   KEGG R00772, R01819

13. D-mannose 6-phosphate 1,6-phosphomutase (MNXR4351_i), EC 5.4.2.8
   alpha-D-mannose 1-phosphate(2-) ⇌ D-mannopyranose 6-phosphate(2-)  (intracellular)
   Genes: F750_1130
   KEGG R01818

14. diphosphate:D-fructose-6-phosphate 1-phosphotransferase (MNXR39690_i), EC 2.7.1.90
   H(+) + D-fructofuranose 1,6-bisphosphate(4-) + phosphate ⇌ diphosphate(3-) + beta-D-fructofuranose 6-phosphate(2-)  (intracellular)
   Genes: F750_0976 or F750_4587 or F750_4924
   KEGG R00764, R02073

15. GTP:alpha-D-mannose-1-phosphate guanylyltransferase (MNXR3412_i), EC 2.7.7.13
   H(+) + GTP + alpha-D-mannose 1-phosphate(2-) ⇌ diphosphate(3-) + GDP-alpha-D-mannose  (intracellular)
   Genes: F750_1130
   KEGG R00885

16. GDP-mannose 4,6-hydro-lyase (GDP-4-dehydro-6-deoxy-D-mannose-forming) (MNXR2783_i), EC 4.2.1.47
   H2O + GDP-4-dehydro-6-deoxy-alpha-D-mannose(2-) ⇌ GDP-alpha-D-mannose  (intracellular)
   Genes: F750_5528
   KEGG R00888

17. GDP:D-mannose-1-phosphate guanylyltransferase (MNXR55693_i), EC 2.7.7.22
   H(+) + GDP-alpha-D-mannose + phosphate ⇌ H(+) + GDP(2-) + alpha-D-mannose 1-phosphate(2-)  (intracellular)
   Genes: F750_1130
   KEGG R00883

18. GDP-L-fucose:NADP+ 4-oxidoreductase (3,5-epimerizing) (MNXR2597_i), EC 1.1.1.271
   H(+) + GDP-4-dehydro-6-deoxy-alpha-D-mannose(2-) + NADPH ⇌ GDP-beta-L-fucose(2-) + NADP(+)  (intracellular)
   Genes: F750_5529
   KEGG R05692

19. ATP:L-rhamnulose 1-phosphotransferase (MNXR4631_i), EC 2.7.1.5
   H(+) + L-rhamnulose 1-phosphate(2-) + ADP ⇌ L-rhamnulose + ATP  (intracellular)
   Genes: F750_6790
   KEGG R03014